Inositol phosphate metabolism in Acinetobacter radioresistens TG02010
Subsystem of AGORA2 Acinetobacter radioresistens TG02010, a genome-scale metabolic model of Acinetobacter radioresistens TG02010, version 2.01. It holds 9 reactions and 13 genes.

reaction | equation | compartment | EC | gene rule | PMID
1-Phosphatidyl-1D-Myo-Inositol-3, 4-Bisphosphate 4-Phosphohydrolase | Water + 1-phosphatidyl-1D-myo-inositol 3,4-bisphosphate(5-) → 1-phosphatidyl-1D-myo-inositol 3-phosphate(3-) + hydrogenphosphate | cytosol | 3.1.3.66 | B802_RS0109575 | -
Inositol-1, 4, 5-Trisphosphate 3-Kinase | ATP + 1D-myo-inositol 1,4,5-trisphosphate(6-) → ADP + proton + 1D-myo-inositol 1,3,4,5-tetrakisphosphate(8-) | cytosol | - | B802_RS0110055 or WP_005025563.1 | -
Myo-Inositol 1-Phosphatase | Water + 1D-myo-inositol 1-phosphate(2-) → myo-inositol + hydrogenphosphate | cytosol | 3.1.3.25 | B802_RS0106040 | -
Inositol-3, 4-Bisphosphate 4-Phosphatase | Water + 1D-myo-Inositol 3,4-bisphosphate → 1D-myo-inositol 3-phosphate(2-) + hydrogenphosphate | cytosol | 3.1.3.66 | B802_RS0109575 | -
Myo-Inositol 3-Phosphatase | Water + 1D-myo-inositol 3-phosphate(2-) → myo-inositol + hydrogenphosphate | cytosol | 3.1.3.25 | B802_RS0106040 | -
Myo-Inositol 4-Phosphatase | Water + 1D-myo-inositol 4-phosphate(2-) → myo-inositol + hydrogenphosphate | cytosol | 3.1.3.25 | B802_RS0106040 | -
myo-Inositol-hexakisphosphate 6-phosphohydrolase | Water + myo-inositol hexakisphosphate(12-) ⇌ myo-inositol 1,3,4,5,6-pentakisphosphate(10-) + hydrogenphosphate | cytosol | - | B802_RS0111260 or serB or B802_RS0108265 or WP_005015962.1 or B802_RS0103035 or WP_005026966.1 or B802_RS0105720 | -
Phosphatidylinositol-3,4,5-trisphosphate 3-phosphohydrolase | Water + 1-phosphatidyl-1D-myo-inositol 3,4,5-trisphosphate(7-) ⇌ phosphatidylinositol 4,5-bisphosphate + hydrogenphosphate | cytosol | - | WP_017401281.1 | -
ATP:1-phosphatidyl-1D-myo-inositol-4-phosphate 5-phosphotransferase | ATP + 1-phosphatidyl-1D-myo-inositol 4-phosphate(3-) ⇌ ADP + proton + phosphatidylinositol 4,5-bisphosphate | cytosol | - | WP_005024215.1 | -

Genes: B802_RS0109575, B802_RS0110055, WP_005025563.1, B802_RS0106040, B802_RS0111260, serB, B802_RS0108265, WP_005015962.1, B802_RS0103035, WP_005026966.1, B802_RS0105720, WP_017401281.1, WP_005024215.1